Cardiolipin Biosynthesis CL(18:2(9Z,12Z)/18:1(9Z)/20:4(5Z,8Z,11Z,14Z)/18:1(11Z)) (SMP0029374, PW030251)

Organism: Homo sapiens
Category: Metabolic

Description
Cardiolipin (CL) is an important component of the inner mitochondrial membrane where it constitutes about 20% of the total lipid composition. It is essential for the optimal function of numerous enzymes that are involved in mitochondrial energy metabolism. (Wikipedia) Cardiolipin biosynthesis occurs mainly in the mitochondria, but there also exists an alternative synthesis route for CDP-diacylglycerol that takes place in the endoplasmic reticulum. This second route may supplement this pathway. All membrane-localized enzymes are coloured dark green in the image. First, dihydroxyacetone phosphate (or glycerone phosphate) from glycolysis is used by the cytosolic enzyme glycerol-3-phosphate dehydrogenase [NAD(+)] to synthesize sn-glycerol 3-phosphate. Second, the mitochondrial outer membrane enzyme glycerol-3-phosphate acyltransferase esterifies an acyl-group to the sn-1 position of sn-glycerol 3-phosphate to form 1-acyl-sn-glycerol 3-phosphate (lysophosphatidic acid or LPA). Third, the enzyme 1-acyl-sn-glycerol-3-phosphate acyltransferase converts LPA into phosphatidic acid (PA or 1,2-diacyl-sn-glycerol 3-phosphate) by esterifying an acyl-group to the sn-2 position of the glycerol backbone. PA is then transferred to the inner mitochondrial membrane to continue cardiolipin synthesis. Fourth, magnesium-dependent phosphatidate cytidylyltransferase catalyzes the conversion of PA into CDP-diacylglycerol. Fifth, CDP-diacylglycerol--glycerol-3-phosphate 3-phosphatidyltransferase synthesizes phosphatidylglycerophosphate (PGP). Sixth, phosphatidylglycerophosphatase and protein-tyrosine phosphatase dephosphorylates PGP to form phosphatidylglycerol (PG). Last, cardiolipin synthase catalyzes the synthesis of cardiolipin by transferring a phosphatidyl group from a second CDP-diacylglycerol to PG. It requires a divalent metal cation cofactor.

Proteins
Phosphatidate cytidylyltransferase 2 (CDS2, O95674); Cardiolipin synthase (CRLS1, Q9UJA2); CDP-diacylglycerol--glycerol-3-phosphate 3-phosphatidyltransferase, mitochondrial (PGS1, Q32NB8); Glycerol-3-phosphate acyltransferase 1, mitochondrial (GPAM, Q9HCL2); Glycerol-3-phosphate dehydrogenase [NAD(+)], cytoplasmic (GPD1, P21695); Phosphatidylglycerophosphatase and protein-tyrosine phosphatase 1 (PTPMT1, Q8WUK0); 1-acyl-sn-glycerol-3-phosphate acyltransferase epsilon (AGPAT5, Q9NUQ2)

Metabolites
CDP-DG(18:2(9Z,12Z)/18:1(9Z)); CDP-DG(20:4(5Z,8Z,11Z,14Z)/18:1(11Z)); CL(18:2(9Z,12Z)/18:1(9Z)/20:4(5Z,8Z,11Z,14Z)/18:1(11Z)); Coenzyme A; Cytidine monophosphate; Cytidine triphosphate; Dihydroxyacetone phosphate; Glycerol 3-phosphate; Hydrogen Ion; LPA(18:2(9Z,12Z)/0:0); Linoleoyl-CoA; NAD; NADH; Oleoyl-CoA; PA(18:2(9Z,12Z)/18:1(9Z)); PG(18:2(9Z,12Z)/18:1(9Z)); PGP(18:2(9Z,12Z)/18:1(9Z)); Phosphate; Pyrophosphate; Water

Steps
1. NADH + Dihydroxyacetone phosphate + Hydrogen Ion => NAD + Glycerol 3-phosphate; catalysed by Glycerol-3-phosphate dehydrogenase [NAD(+)], cytoplasmic (GPD1)
2. Linoleoyl-CoA + Glycerol 3-phosphate => Coenzyme A + LPA(18:2(9Z,12Z)/0:0); catalysed by Glycerol-3-phosphate acyltransferase 1, mitochondrial (GPAM)
3. Oleoyl-CoA + LPA(18:2(9Z,12Z)/0:0) => Coenzyme A + PA(18:2(9Z,12Z)/18:1(9Z)); catalysed by 1-acyl-sn-glycerol-3-phosphate acyltransferase epsilon (AGPAT5)
4. Cytidine triphosphate + PA(18:2(9Z,12Z)/18:1(9Z)) => CDP-DG(18:2(9Z,12Z)/18:1(9Z)) + Pyrophosphate; catalysed by Phosphatidate cytidylyltransferase 2 (CDS2); EC 2.7.7.41
5. CDP-DG(18:2(9Z,12Z)/18:1(9Z)) + Glycerol 3-phosphate => Cytidine monophosphate + PGP(18:2(9Z,12Z)/18:1(9Z)); catalysed by CDP-diacylglycerol--glycerol-3-phosphate 3-phosphatidyltransferase, mitochondrial (PGS1); EC 2.7.8.5
6. Water + PGP(18:2(9Z,12Z)/18:1(9Z)) => PG(18:2(9Z,12Z)/18:1(9Z)) + Phosphate; catalysed by Phosphatidylglycerophosphatase and protein-tyrosine phosphatase 1 (PTPMT1)
7. CDP-DG(20:4(5Z,8Z,11Z,14Z)/18:1(11Z)) + PG(18:2(9Z,12Z)/18:1(9Z)) => Cytidine monophosphate + CL(18:2(9Z,12Z)/18:1(9Z)/20:4(5Z,8Z,11Z,14Z)/18:1(11Z)); catalysed by Cardiolipin synthase (CRLS1)

Linked pathways
Glycolysis via Dihydroxyacetone phosphate

References
PMID 16678169, PMID 21173190, PMID 22409430, PMID 18238778, PMID 16460752, PMID 24549054, PMID 7772607, PMID 14702039, PMID 17974005